One subsystem of AGORA2 Escherichia coli 2875150, a genome-scale metabolic model of Escherichia coli 2875150, version 2.01: 22 reactions and 26 genes.

reaction | equation | compartment | EC | gene rule | PMID
L-aspartate oxidase | L-aspartate + H2O + O2 => Hydrogen peroxide + Ammonium + Oxaloacetate | cytosol | 1.4.3.16 | WP_001094499.1 or EC2875150_RS09200 | -
L-aspartate oxidase | L-aspartate + Fumarate => H+ + Iminoaspartate + Succinate | cytosol | 1.4.3.16 | - | -
quinolinate synthase | Dihydroxyacetone phosphate + Iminoaspartate => 2 H2O + phosphate + quinolinate(2-) | cytosol | 4.1.99.- | 1116036.3.1164.peg | -
Nicotinate-Nucleotide Diphosphorylase (Carboxylating) | 2 H+ + 5-Phospho-alpha-D-ribose 1-diphosphate + quinolinate(2-) => CO2 + Nicotinate D-ribonucleotide + Diphosphate | cytosol | 2.4.2.19 | 1116036.3.519.peg | -
Nicotinate-Nucleotide Adenylyltransferase | ATP + H+ + Nicotinate D-ribonucleotide => Deamino-NAD+ + Diphosphate | cytosol | 2.7.7.1, 2.7.7.18 | 1116036.3.1057_4.peg | -
NAD synthase (nh3) | ATP + Deamino-NAD+ + Ammonium => AMP + H+ + NAD+ + Diphosphate | cytosol | 6.3.1.5, 6.3.5.1 | 1116036.3.2408.peg | -
NAD Synthase (Glutamine-Hydrolysing) | ATP + Deamino-NAD+ + L-glutamine + H2O => AMP + L-glutamate + H+ + NAD+ + Diphosphate | cytosol | 6.3.5.1 | WP_001400845.1 | -
Deamino-NAD+ Nucleotidohydrolase | Deamino-NAD+ + H2O <=> AMP + 2 H+ + Nicotinate D-ribonucleotide | cytosol | 3.6.1.9 | WP_001406373.1 | -
Nicotinate-nucleotide dimethylbenzimidazole phosphoribosyltransferase | 5,6-Dimethylbenzimidazole + Nicotinate D-ribonucleotide => N1-(5-Phospho-alpha-D-ribosyl)-5,6-dimethylbenzimidazole + H+ + Nicotinate | cytosol | 2.4.2.21 | EC2875150_RS11885 or WP_001400555.1 | -
NAPRTase | H+ + Nicotinate + 5-Phospho-alpha-D-ribose 1-diphosphate => Nicotinate D-ribonucleotide + Diphosphate | cytosol | 2.4.2.11 | WP_001297200.1 or EC2875150_RS17625 | -
Nicotinate D-Ribonucleotide Phosphohydrolase | H2O + Nicotinate D-ribonucleotide => Nicotinate D-ribonucleoside + phosphate | cytosol | 3.1.3.-, 3.1.3.5 | EC2875150_RS20045 | -
nucleotide phosphatase | H+ + Nicotinate + alpha-D-Ribose 1-phosphate <=> Nicotinate D-ribonucleoside + phosphate | cytosol | 2.4.2.1 | EC2875150_RS00170 or WP_000224879.1 | -
L-aspartate oxidase | L-aspartate + O2 => Hydrogen peroxide + H+ + Iminoaspartate | cytosol | 1.4.3.16 | 1116036.3.3292.peg | -
NAD diphosphatase | H2O + NAD+ => AMP + 2 H+ + NMN | cytosol | 3.6.1.22, 3.6.1.9 | WP_001406373.1 | -
nicotinamide-nucleotide adenylyltransferase | ATP + H+ + NMN => NAD+ + Diphosphate | cytosol | 2.7.7.1, 2.7.7.18 | EC2875150_RS00140 or EC2875150_RS19375 | -
NMN phosphatase | ADP + H+ + NMN => ATP + N-Ribosylnicotinamide | cytosol | 3.1.3.2 | EC2875150_RS00140 or EC2875150_RS22165 | -
Purine-Nucleoside Phosphorylase | phosphate + N-Ribosylnicotinamide <=> H+ + Nicotinamide + alpha-D-Ribose 1-phosphate | cytosol | 2.4.2.-, 2.4.2.1 | EC2875150_RS00170 or WP_000224879.1 | -
nicotinamidase | H2O + Nicotinamide => Nicotinate + Ammonium | cytosol | 3.5.1.19 | EC2875150_RS13120 | -
NAD Kinase | ATP + NAD+ => ADP + H+ + NADP+ | cytosol | 2.7.1.23 | EC2875150_RS09020 | -
NAD kinase (dTTP) | dTTP + NAD+ => dTDP + H+ + NADP+ | cytosol | 2.7.1.23 | EC2875150_RS09020 | -
NADP phosphatase | H2O + NADP+ => NAD+ + phosphate | cytosol | 3.1.3.-, 3.1.3.1, 3.1.3.2 | WP_001405326.1 | -
NAD(P) transhydrogenase (B-specific) | NAD+ + NADPH <=> NADH + NADP+ | cytosol | 1.6.1.1 | EC2875150_RS02530 or EC2875150_RS13940 or (WP_000014036.1 or EC2875150_RS13945) | -

Genes: WP_001094499.1, EC2875150_RS09200, 1116036.3.3292.peg, WP_001406373.1, EC2875150_RS09020, WP_001405326.1, 1116036.3.2408.peg, WP_001400845.1, WP_001297200.1, EC2875150_RS17625, EC2875150_RS00140, EC2875150_RS19375, EC2875150_RS22165, EC2875150_RS13120, 1116036.3.1057_4.peg, EC2875150_RS11885, WP_001400555.1, 1116036.3.519.peg, EC2875150_RS00170, WP_000224879.1, EC2875150_RS20045, 1116036.3.1164.peg, EC2875150_RS02530, EC2875150_RS13940, WP_000014036.1, EC2875150_RS13945

Subsystem: NAD metabolism